One subsystem of AGORA2 Klebsiella pneumoniae subsp pneumoniae KPNIH21, a genome-scale metabolic model of Klebsiella pneumoniae subsp pneumoniae KPNIH21, version 2.01: 3 reactions and 4 genes.
Reactions are grouped by the subsystem they have in other AGORA2 strains.

1. 2-Isopentenyl-diphosphate:ATP delta2-isopentenyltransferase
   ATP + Dimethylallyl diphosphate + H+ <=> Isopentenyladenosine-5-triphosphate + Diphosphate  (cytoplasm)
   Genes: KPNIH21_RS14910 or WP_002918371.1

2. O-Acetyl-L-serine acetate-lyase (adding N6-substituted adenine)
   O-Acetyl-L-serine + trans-Zeatin <=> Acetate + H+ + Lupinate  (cytoplasm)
   Genes: WP_002895086.1 or WP_002909064.1

3. 2-Isopentenyl-diphosphate:ADP delta2-isopentenyltransferase
   ADP + Dimethylallyl diphosphate + H+ <=> Isopnetenyladenosine-5-diphosphate + Diphosphate  (cytoplasm)
   Genes: WP_002918371.1 or KPNIH21_RS14910

Genes: KPNIH21_RS14910, WP_002918371.1, WP_002895086.1, WP_002909064.1

Subsystem: Zeatin biosynthesis